Pathway: Glyoxylate and dicarboxylate metabolism - Levilactobacillus brevis KB290
KEGG pathway lbk00630
Organism: Levilactobacillus brevis KB290 (Prokaryotes > Bacteria > Bacilli > Levilactobacillus)
Derived from the reference map by orthology, which does not show that the pathway is active here.
Only part of this genome's gene assignments is listed here.
Class: Metabolism > Carbohydrate metabolism

Reactions
* Acetyl-CoA => Acetoacetyl-CoA. 2 Acetyl-CoA <=> CoA + Acetoacetyl-CoA (R00238, EC 2.3.1.9). Catalysed by acetyl-CoA C-acetyltransferase: LVISKB_2289.
* Glycine => Ammonia. Glycine + Tetrahydrofolate + NAD+ <=> 5,10-Methylenetetrahydrofolate + Ammonia + CO2 + NADH + H+ (R01221, EC 1.4.1.27). Catalysed by dihydrolipoyl dehydrogenase: LVISKB_1352.
* L-Glutamate => L-Glutamine. ATP + L-Glutamate + Ammonia <=> ADP + Orthophosphate + L-Glutamine (R00253, EC 6.3.1.2). Catalysed by glutamine synthetase: LVISKB_0980.
* 4-Hydroxy-2-oxoglutarate <=> Pyruvate + Glyoxylate (R00470, EC 4.1.3.42). Catalysed by 2-dehydro-3-deoxyphosphogluconate aldolase / (4S)-4-hydroxy-2-oxoglutarate aldolase: LVISKB_0337.
